# Microbial metabolism in diverse environments - Bacillus thuringiensis serovar kurstaki HD73 (part 2 of 2)
KEGG pathway btt01120
Organism: Bacillus thuringiensis serovar kurstaki HD73 (Prokaryotes > Bacteria > Bacilli > Bacillus)
Genes are placed on KEGG's reference pathway by orthology. The organism may not use every step.

## Further reactions
  Pyruvate <=> Acetyl-CoA. Acetyl-CoA + Formate <=> CoA + Pyruvate (R00212, EC 2.3.1.54). Catalysed by formate C-acetyltransferase: HD73_0578.
  Succinate semialdehyde <=> Succinate. Succinate semialdehyde + NAD+ + H2O <=> Succinate + NADH + H+ (R00713, EC 1.2.1.16). Catalysed by succinate-semialdehyde dehydrogenase / glutarate-semialdehyde dehydrogenase: HD73_0368.
  Succinate semialdehyde <=> Succinate. Succinate semialdehyde + NADP+ + H2O <=> Succinate + NADPH + H+ (R00714, EC 1.2.1.16, 1.2.1.79). Catalysed by succinate-semialdehyde dehydrogenase / glutarate-semialdehyde dehydrogenase: HD73_0368.
  (S)-3-Hydroxybutanoyl-CoA <=> Acetoacetyl-CoA. (S)-3-Hydroxybutanoyl-CoA + NADP+ <=> Acetoacetyl-CoA + NADPH + H+ (R01976, EC 1.1.1.157). Catalysed by 3-hydroxybutyryl-CoA dehydrogenase: HD73_5750.
  L-Glutamate <=> L-Glutamine. 2 L-Glutamate + NADP+ <=> L-Glutamine + 2-Oxoglutarate + NADPH + H+ (R00114, EC 1.4.1.13). Catalysed by glutamate synthase (NADPH) large chain: HD73_0600.
  L-Glutamate <=> 2-Oxoglutarate. L-Glutamate + NAD+ + H2O <=> 2-Oxoglutarate + Ammonia + NADH + H+ (R00243, EC 1.4.1.2). Catalysed by glutamate dehydrogenase: HD73_1719.
  2-Oxoglutarate <=> Succinyl-CoA. 2-Oxoglutarate + CoA + NAD+ <=> Succinyl-CoA + CO2 + NADH + H+ (R08549, EC 1.2.1.105). Catalysed by 2-oxoglutarate dehydrogenase E1 component: HD73_1489; dihydrolipoyl dehydrogenase: HD73_3217, HD73_4253, HD73_4465; 2-oxoglutarate dehydrogenase E2 component (dihydrolipoamide succinyltransferase): HD73_1488.
  L-Glutamate <=> 4-Aminobutanoate. L-Glutamate <=> 4-Aminobutanoate + CO2 (R00261, EC 4.1.1.15). Catalysed by glutamate decarboxylase: HD73_3499.
  4-Aminobutanoate <=> Succinate semialdehyde. 4-Aminobutanoate + 2-Oxoglutarate <=> Succinate semialdehyde + L-Glutamate (R01648, EC 2.6.1.19). Catalysed by 4-aminobutyrate aminotransferase / (S)-3-amino-2-methylpropionate transaminase / 5-aminovalerate transaminase: HD73_0366.
  L-Glutamyl-tRNA(Glu) <=> (S)-4-Amino-5-oxopentanoate. L-Glutamyl-tRNA(Glu) + NADPH + H+ <=> (S)-4-Amino-5-oxopentanoate + tRNA(Glu) + NADP+ (R04109, EC 1.2.1.70). Catalysed by glutamyl-tRNA reductase: HD73_4773.
  (S)-4-Amino-5-oxopentanoate <=> 5-Aminolevulinate. 5-Aminolevulinate <=> (S)-4-Amino-5-oxopentanoate (R02272, EC 5.4.3.8). Catalysed by glutamate-1-semialdehyde 2,1-aminomutase: HD73_0601, HD73_4768.
  5-Aminolevulinate <=> Porphobilinogen. 2 5-Aminolevulinate <=> Porphobilinogen + 2 H2O (R00036, EC 4.2.1.24). Catalysed by porphobilinogen synthase: HD73_4769.
  Porphobilinogen <=> Hydroxymethylbilane. 4 Porphobilinogen + H2O <=> Hydroxymethylbilane + 4 Ammonia (R00084, EC 2.5.1.61). Catalysed by hydroxymethylbilane synthase: HD73_4771.
  Hydroxymethylbilane <=> Uroporphyrinogen III. Hydroxymethylbilane <=> Uroporphyrinogen III + H2O (R03165, EC 4.2.1.75). Catalysed by uroporphyrinogen-III synthase: HD73_4770; uroporphyrinogen III methyltransferase / synthase: HD73_2388.
  Uroporphyrinogen III <=> Precorrin 2. 2 S-Adenosyl-L-methionine + Uroporphyrinogen III <=> 2 S-Adenosyl-L-homocysteine + Precorrin 2 (R03194, EC 2.1.1.107). Catalysed by uroporphyrin-III C-methyltransferase: HD73_1656; uroporphyrinogen III methyltransferase / synthase: HD73_2388.
  Isocitrate <=> Glyoxylate. Isocitrate <=> Succinate + Glyoxylate (R00479, EC 4.1.3.1). Catalysed by isocitrate/methylisocitrate lyase: HD73_1290.
  3-Phospho-D-glycerate <=> 3-Phosphonooxypyruvate. 3-Phospho-D-glycerate + NAD+ <=> 3-Phosphonooxypyruvate + NADH + H+ (R01513, EC 1.1.1.95). Catalysed by D-3-phosphoglycerate dehydrogenase / 2-oxoglutarate reductase: HD73_2761.
  D-Glyceraldehyde 3-phosphate <=> 3-Phospho-D-glycerate. D-Glyceraldehyde 3-phosphate + NADP+ + H2O <=> 3-Phospho-D-glycerate + NADPH + H+ (R01058, EC 1.2.1.9). Catalysed by glyceraldehyde-3-phosphate dehydrogenase (NADP+): HD73_0986, HD73_4326.
  Glycerone phosphate <=> Methylglyoxal. Glycerone phosphate <=> Methylglyoxal + Orthophosphate (R01016, EC 4.2.3.3). Catalysed by methylglyoxal synthase: HD73_1766.
  D-Ribose 5-phosphate <=> 5-Phospho-alpha-D-ribose 1-diphosphate. ATP + D-Ribose 5-phosphate <=> AMP + 5-Phospho-alpha-D-ribose 1-diphosphate (R01049, EC 2.7.6.1). Catalysed by ribose-phosphate pyrophosphokinase: HD73_0048.
  D-Lysine <=> 6-Amino-2-oxohexanoate. D-Lysine + 2-Oxo acid <=> 6-Amino-2-oxohexanoate + D-Amino acid (R02851, EC 2.6.1.21). Catalysed by D-alanine transaminase: HD73_2496, HD73_5636.
  L-Serine <=> O-Acetyl-L-serine. L-Serine + Acetyl-CoA <=> O-Acetyl-L-serine + CoA (R00586, EC 2.3.1.30). Catalysed by serine O-acetyltransferase: HD73_0088.
  Hydrogen sulfide + O-Acetyl-L-serine <=> Acetate + L-Cysteine. O-Acetyl-L-serine + Hydrogen sulfide <=> L-Cysteine + Acetate (R00897, EC 2.5.1.47). Catalysed by cysteine synthase: HD73_0067, HD73_2012.
  L-Serine <=> 5,10-Methylenetetrahydromethanopterin. L-Serine + 5,6,7,8-Tetrahydromethanopterin <=> 5,10-Methylenetetrahydromethanopterin + Glycine + H2O (R09099, EC 2.1.2.1). Catalysed by glycine hydroxymethyltransferase: HD73_5723.
  2-Phospho-D-glycerate <=> 3-Phospho-D-glycerate (R01518, EC 5.4.2.11, 5.4.2.12). Catalysed by 2,3-bisphosphoglycerate-dependent phosphoglycerate mutase: HD73_1930, HD73_2242, HD73_2700, HD73_4029, HD73_5341; 2,3-bisphosphoglycerate-independent phosphoglycerate mutase: HD73_5468.
  alpha-D-Glucose 6-phosphate <=> beta-D-Fructose 6-phosphate (R02740, EC 5.3.1.9). Catalysed by glucose-6-phosphate isomerase: HD73_5194.
  Homogentisate <=> 4-Maleylacetoacetate. Homogentisate + Oxygen <=> 4-Maleylacetoacetate (R02519, EC 1.13.11.5). Catalysed by homogentisate 1,2-dioxygenase: HD73_0220.
  Formate <=> CO2. Formate + NAD+ <=> H+ + CO2 + NADH (R00519, EC 1.17.1.9). Catalysed by formate dehydrogenase major subunit: HD73_0662, HD73_3845.
  2,3-Dihydroxytoluene <=> 2-Hydroxy-6-keto-2,4-heptadienoate. 2,3-Dihydroxytoluene + Oxygen <=> 2-Hydroxy-6-keto-2,4-heptadienoate (R04089, EC 1.13.11.2). Catalysed by catechol 2,3-dioxygenase: HD73_3803, HD73_4667.
  S-(Hydroxymethyl)glutathione <=> S-Formylglutathione. S-(Hydroxymethyl)glutathione + NAD+ <=> S-Formylglutathione + NADH + H+ (R06983, EC 1.1.1.284). Catalysed by S-(hydroxymethyl)glutathione dehydrogenase / alcohol dehydrogenase: HD73_2858.
  D-Gluconic acid <=> 6-Phospho-D-gluconate. ATP + D-Gluconic acid <=> ADP + 6-Phospho-D-gluconate (R01737, EC 2.7.1.12). Catalysed by gluconokinase: HD73_2510, HD73_3633.
  D-Gluconic acid <=> 2-Keto-D-gluconic acid. D-Gluconic acid + NADP+ <=> 2-Keto-D-gluconic acid + NADPH + H+ (R01739, EC 1.1.1.215). Catalysed by glyoxylate/hydroxypyruvate/2-ketogluconate reductase: HD73_5199.
  L-Aspartate 4-semialdehyde <=> (2S,4S)-4-Hydroxy-2,3,4,5-tetrahydrodipicolinate. L-Aspartate 4-semialdehyde + Pyruvate <=> (2S,4S)-4-Hydroxy-2,3,4,5-tetrahydrodipicolinate + H2O (R10147, EC 4.3.3.7). Catalysed by 4-hydroxy-tetrahydrodipicolinate synthase: HD73_3145, HD73_4083.
  3-Hydroxypimeloyl-CoA <=> 3-Oxopimeloyl-CoA. 3-Hydroxypimeloyl-CoA + NAD+ <=> 3-Oxopimeloyl-CoA + NADH + H+ (R05305, EC 1.1.1.35). Catalysed by 3-hydroxyacyl-CoA dehydrogenase: HD73_5374.
  3-Oxopimeloyl-CoA <=> Glutaryl-CoA. 3-Oxopimeloyl-CoA + CoA <=> Glutaryl-CoA + Acetyl-CoA (R05586, EC 2.3.1.16). Catalysed by acetyl-CoA acyltransferase: HD73_5373.
  Urea <=> HCO3- + Ammonia. Urea + 2 H2O <=> HCO3- + 2 Ammonia (R13420, EC 3.5.1.5). Catalysed by urease subunit alpha: HD73_3917; urease subunit beta: HD73_3918; urease subunit gamma: HD73_3919.
  Ammonia <=> L-Glutamine. ATP + L-Glutamate + Ammonia <=> ADP + Orthophosphate + L-Glutamine (R00253, EC 6.3.1.2). Catalysed by glutamine synthetase: HD73_3986.
  Acrylic acid <=> Acrylamide. Acrylic acid + Ammonia <=> Acrylamide + H2O (R05551, EC 3.5.1.4). Catalysed by amidase: HD73_2237, HD73_3409.
  3'-Phosphoadenylyl sulfate <=> Adenylyl sulfate. 3'-Phosphoadenylyl sulfate + H2O <=> Adenylyl sulfate + Orthophosphate (R00508, EC 3.1.3.7). Catalysed by bifunctional oligoribonuclease and PAP phosphatase NrnA: HD73_4902.
  O-Succinyl-L-homoserine + Hydrogen sulfide <=> L-Homocysteine + Succinate (R01288, EC 2.5.1.48). Catalysed by cystathionine gamma-synthase: HD73_4560.
  Hydrogen sulfide <=> Polysulfide. n Hydrogen sulfide + n Quinone <=> Polysulfide + n Hydroquinone (R10152, EC 1.8.5.4). Catalysed by sulfide:quinone oxidoreductase: HD73_3757.
  Thiosulfate <=> Sulfite. Thiosulfate + Cyanide ion <=> Sulfite + Thiocyanate (R01931, EC 2.8.1.1). Catalysed by thiosulfate/3-mercaptopyruvate sulfurtransferase: HD73_1807.
  Carbamoyl phosphate <=> Ammonia + CO2. ATP + Ammonia + HCO3- <=> ADP + Carbamoyl phosphate + H2O (R00150, EC 2.7.2.2). Catalysed by carbamate kinase: HD73_0492.
  D-Glucose 1-phosphate <=> UDP-glucose. UTP + D-Glucose 1-phosphate <=> Diphosphate + UDP-glucose (R00289, EC 2.7.7.9). Catalysed by UTP--glucose-1-phosphate uridylyltransferase: HD73_5216, HD73_5678.
  UDP-glucose <=> UDP-glucuronate. UDP-glucose + H2O + 2 NAD+ <=> UDP-glucuronate + 2 NADH + 2 H+ (R00286, EC 1.1.1.22). Catalysed by UDPglucose 6-dehydrogenase: HD73_5604, HD73_5670.
  Ethanol <=> Acetaldehyde. Ethanol + NAD+ <=> Acetaldehyde + NADH + H+ (R00754, EC 1.1.1.1). Catalysed by alcohol dehydrogenase: HD73_3744; S-(hydroxymethyl)glutathione dehydrogenase / alcohol dehydrogenase: HD73_2858; acetaldehyde dehydrogenase / alcohol dehydrogenase: HD73_4679; alcohol dehydrogenase, propanol-preferring: HD73_2507.
  D-Fructose 1-phosphate <=> Glycerone phosphate. D-Fructose 1-phosphate <=> Glycerone phosphate + D-Glyceraldehyde (R02568, EC 4.1.2.13). Catalysed by fructose-bisphosphate aldolase, class II: HD73_5742.
  beta-D-Glucose <=> D-Glucono-1,5-lactone. beta-D-Glucose + NAD+ <=> D-Glucono-1,5-lactone + NADH + H+ (R01520, EC 1.1.1.47). Catalysed by glucose 1-dehydrogenase: HD73_5025.
  beta-D-Glucose <=> D-Glucono-1,5-lactone. beta-D-Glucose + NADP+ <=> D-Glucono-1,5-lactone + NADPH + H+ (R01521, EC 1.1.1.47). Catalysed by glucose 1-dehydrogenase: HD73_5025.
  beta-D-Glucose <=> beta-D-Glucose 6-phosphate. ATP + beta-D-Glucose <=> ADP + beta-D-Glucose 6-phosphate (R01600, EC 2.7.1.2). Catalysed by glucokinase: HD73_4567.
  alpha-D-Glucose <=> alpha-D-Glucose 6-phosphate. ATP + alpha-D-Glucose <=> ADP + alpha-D-Glucose 6-phosphate (R01786, EC 2.7.1.2). Catalysed by glucokinase: HD73_4567.
  D-Glucose 1-phosphate <=> alpha-D-Glucose 6-phosphate (R00959, EC 5.4.2.2). Catalysed by phosphoglucomutase: HD73_5217.
  Butanal <=> Butanoyl-CoA. Butanal + CoA + NAD+ <=> Butanoyl-CoA + NADH + H+ (R01172, EC 1.2.1.10). Catalysed by acetaldehyde dehydrogenase / alcohol dehydrogenase: HD73_4679.
  Butanoyl-CoA <=> Crotonoyl-CoA. Butanoyl-CoA + FAD <=> FADH2 + Crotonoyl-CoA (R01175, EC 1.3.8.1). Catalysed by butyryl-CoA dehydrogenase: HD73_5748.
  L-Homoserine <=> O-Phospho-L-homoserine. ATP + L-Homoserine <=> ADP + O-Phospho-L-homoserine (R01771, EC 2.7.1.39). Catalysed by homoserine kinase: HD73_2132.
  O-Phospho-L-homoserine <=> L-Threonine. O-Phospho-L-homoserine + H2O <=> L-Threonine + Orthophosphate (R01466, EC 4.2.3.1). Catalysed by threonine synthase: HD73_2131.
  L-Homoserine <=> L-Aspartate 4-semialdehyde. L-Homoserine + NAD+ <=> L-Aspartate 4-semialdehyde + NADH + H+ (R01773, EC 1.1.1.3). Catalysed by homoserine dehydrogenase: HD73_2130, HD73_3397, HD73_5817.
  L-Homoserine <=> L-Aspartate 4-semialdehyde. L-Homoserine + NADP+ <=> L-Aspartate 4-semialdehyde + NADPH + H+ (R01775, EC 1.1.1.3). Catalysed by homoserine dehydrogenase: HD73_2130, HD73_3397, HD73_5817.
  L-Homoserine <=> O-Succinyl-L-homoserine. Succinyl-CoA + L-Homoserine <=> CoA + O-Succinyl-L-homoserine (R01777, EC 2.3.1.46). Catalysed by homoserine O-acetyltransferase/O-succinyltransferase: HD73_5040; homoserine O-succinyltransferase/O-acetyltransferase: HD73_5818.
  (S)-Lactate <=> Pyruvate. (S)-Lactate + NAD+ <=> Pyruvate + NADH + H+ (R00703, EC 1.1.1.27). Catalysed by L-lactate dehydrogenase: HD73_2088, HD73_5189, HD73_5366.
  4-Hydroxyphenylacetate <=> 3,4-Dihydroxyphenylacetate. 4-Hydroxyphenylacetate + Oxygen + NADH + H+ <=> 3,4-Dihydroxyphenylacetate + NAD+ + H2O (R02698, EC 1.14.14.9). Catalysed by 4-hydroxyphenylacetate 3-monooxygenase: HD73_3424.
  N-Succinyl-LL-2,6-diaminoheptanedioate <=> LL-2,6-Diaminoheptanedioate. N-Succinyl-LL-2,6-diaminoheptanedioate + H2O <=> Succinate + LL-2,6-Diaminoheptanedioate (R02734, EC 3.5.1.18). Catalysed by succinyl-diaminopimelate desuccinylase: HD73_5013.
  LL-2,6-Diaminoheptanedioate <=> meso-2,6-Diaminoheptanedioate (R02735, EC 5.1.1.7). Catalysed by diaminopimelate epimerase: HD73_5302.
  meso-2,6-Diaminoheptanedioate <=> L-Lysine. meso-2,6-Diaminoheptanedioate <=> L-Lysine + CO2 (R00451, EC 4.1.1.20). Catalysed by diaminopimelate decarboxylase: HD73_1649.
  L-Fuculose 1-phosphate <=> (S)-Lactaldehyde + Glycerone phosphate. L-Fuculose 1-phosphate <=> Glycerone phosphate + (S)-Lactaldehyde (R02262, EC 4.1.2.17). Catalysed by L-fuculose-phosphate aldolase: HD73_0462.
  D-Fructose <=> D-Fructose 1-phosphate. Protein N(pi)-phospho-L-histidine + D-Fructose <=> Protein histidine + D-Fructose 1-phosphate (R03232, EC 2.7.1.202). Catalysed by fructose PTS system EIIBC or EIIC component: HD73_4001.
  2-Carboxy-2,5-dihydro-5-oxofuran-2-acetate <=> 2-Oxo-2,3-dihydrofuran-5-acetate. 2-Carboxy-2,5-dihydro-5-oxofuran-2-acetate <=> 2-Oxo-2,3-dihydrofuran-5-acetate + CO2 (R03470, EC 4.1.1.44). Catalysed by 4-carboxymuconolactone decarboxylase: HD73_2099.
  D-Allose 6-phosphate <=> D-Allulose 6-phosphate (R09030, EC 5.3.1.6). Catalysed by ribose 5-phosphate isomerase B: HD73_5725.
  3-Hydroxy-3-(4-methylpent-3-en-1-yl)glutaryl-CoA <=> 7-Methyl-3-oxo-6-octenoyl-CoA. 3-Hydroxy-3-(4-methylpent-3-en-1-yl)glutaryl-CoA <=> 7-Methyl-3-oxo-6-octenoyl-CoA + Acetate (R08090, EC 4.1.3.4). Catalysed by hydroxymethylglutaryl-CoA lyase: HD73_3473.
  7-Methyl-3-oxo-6-octenoyl-CoA <=> 5-Methylhex-4-enoyl-CoA + Acetyl-CoA. 7-Methyl-3-oxo-6-octenoyl-CoA + CoA <=> 5-Methylhex-4-enoyl-CoA + Acetyl-CoA (R08091, EC 2.3.1.16). Catalysed by acetyl-CoA acyltransferase: HD73_5373.
  5-Methyl-3-oxo-4-hexenoyl-CoA <=> 3-Methylcrotonyl-CoA. 5-Methyl-3-oxo-4-hexenoyl-CoA + CoA <=> 3-Methylcrotonyl-CoA + Acetyl-CoA (R08095, EC 2.3.1.16). Catalysed by acetyl-CoA acyltransferase: HD73_5373.
  2-Aminoethylphosphonate <=> Phosphonoacetaldehyde. 2-Aminoethylphosphonate + Pyruvate <=> Phosphonoacetaldehyde + L-Alanine (R04152, EC 2.6.1.37). Catalysed by 2-aminoethylphosphonate-pyruvate transaminase: HD73_1556.
  O-Phospho-L-serine <=> 3-Phosphonooxypyruvate. O-Phospho-L-serine + 2-Oxoglutarate <=> 3-Phosphonooxypyruvate + L-Glutamate (R04173, EC 2.6.1.52). Catalysed by phosphoserine aminotransferase: HD73_2760.
  2,3,4,5-Tetrahydrodipicolinate <=> (2S,4S)-4-Hydroxy-2,3,4,5-tetrahydrodipicolinate. 2,3,4,5-Tetrahydrodipicolinate + NAD+ + H2O <=> (2S,4S)-4-Hydroxy-2,3,4,5-tetrahydrodipicolinate + NADH + H+ (R04198, EC 1.17.1.8). Catalysed by 4-hydroxy-tetrahydrodipicolinate reductase: HD73_1765.
  2,3,4,5-Tetrahydrodipicolinate <=> (2S,4S)-4-Hydroxy-2,3,4,5-tetrahydrodipicolinate. 2,3,4,5-Tetrahydrodipicolinate + NADP+ + H2O <=> (2S,4S)-4-Hydroxy-2,3,4,5-tetrahydrodipicolinate + NADPH + H+ (R04199, EC 1.17.1.8). Catalysed by 4-hydroxy-tetrahydrodipicolinate reductase: HD73_1765.
  N-Succinyl-LL-2,6-diaminoheptanedioate <=> N-Succinyl-2-L-amino-6-oxoheptanedioate. N-Succinyl-LL-2,6-diaminoheptanedioate + 2-Oxoglutarate <=> N-Succinyl-2-L-amino-6-oxoheptanedioate + L-Glutamate (R04475, EC 2.6.1.17). Catalysed by acetylornithine/N-succinyldiaminopimelate aminotransferase: HD73_2955, HD73_4431.
  3-Sulfocatechol <=> 2-Hydroxymuconate. 3-Sulfocatechol + Oxygen + H2O <=> 2-Hydroxymuconate + Sulfite (R07795, EC 1.13.11.2). Catalysed by catechol 2,3-dioxygenase: HD73_3803, HD73_4667.
  Parathion <=> Paraoxon. Parathion + [Reduced NADPH---hemoprotein reductase] + Oxygen <=> Paraoxon + [Oxidized NADPH---hemoprotein reductase] + Sulfur + H2O (R05259, EC 1.14.14.1). Catalysed by cytochrome P450 / NADPH-cytochrome P450 reductase: HD73_2783.
  Chloroacetaldehyde <=> Chloroacetic acid. Chloroacetaldehyde + NAD+ + H2O <=> Chloroacetic acid + NADH + H+ (R05286, EC 1.2.1.3). Catalysed by aldehyde dehydrogenase (NAD+): HD73_1514, HD73_3146, HD73_3826.
  Chloroacetic acid <=> Glycolate. Chloroacetic acid + H2O <=> Glycolate + Hydrochloric acid (R05287, EC 3.8.1.2). Catalysed by 2-haloacid dehalogenase: HD73_3597, HD73_5821.
  trans-3-Chloro-2-propene-1-ol <=> trans-3-Chloroallyl aldehyde. trans-3-Chloro-2-propene-1-ol + NAD+ <=> trans-3-Chloroallyl aldehyde + NADH + H+ (R05233, EC 1.1.1.1). Catalysed by alcohol dehydrogenase: HD73_3744; S-(hydroxymethyl)glutathione dehydrogenase / alcohol dehydrogenase: HD73_2858; acetaldehyde dehydrogenase / alcohol dehydrogenase: HD73_4679; alcohol dehydrogenase, propanol-preferring: HD73_2507.
  trans-3-Chloroallyl aldehyde <=> trans-3-Chloroacrylic acid. trans-3-Chloroallyl aldehyde + H2O <=> trans-3-Chloroacrylic acid + 2 H+ (R05237, EC 1.2.1.3). Catalysed by aldehyde dehydrogenase (NAD+): HD73_1514, HD73_3146, HD73_3826.
  cis-3-Chloro-2-propene-1-ol <=> cis-3-Chloroallyl aldehyde. cis-3-Chloro-2-propene-1-ol + NAD+ <=> cis-3-Chloroallyl aldehyde + NADH + H+ (R05234, EC 1.1.1.1). Catalysed by alcohol dehydrogenase: HD73_3744; S-(hydroxymethyl)glutathione dehydrogenase / alcohol dehydrogenase: HD73_2858; acetaldehyde dehydrogenase / alcohol dehydrogenase: HD73_4679; alcohol dehydrogenase, propanol-preferring: HD73_2507.
  cis-3-Chloroallyl aldehyde <=> cis-3-Chloroacrylic acid. cis-3-Chloroallyl aldehyde + H2O <=> cis-3-Chloroacrylic acid + 2 H+ (R05238, EC 1.2.1.3). Catalysed by aldehyde dehydrogenase (NAD+): HD73_1514, HD73_3146, HD73_3826.
  3-Vinylcatechol <=> 2-Hydroxy-6-oxoocta-2,4,7-trienoate. 3-Vinylcatechol + Oxygen <=> 2-Hydroxy-6-oxoocta-2,4,7-trienoate (R05404, EC 1.13.11.2). Catalysed by catechol 2,3-dioxygenase: HD73_3803, HD73_4667.
  Benzoylacetyl-CoA <=> Benzoyl-CoA. Benzoylacetyl-CoA + CoA <=> Benzoyl-CoA + Acetyl-CoA (R05506, EC 2.3.1.16). Catalysed by acetyl-CoA acyltransferase: HD73_5373.
  4-Chlorocatechol <=> 5-Chloro-2-hydroxymuconic semialdehyde. 4-Chlorocatechol + Oxygen <=> 5-Chloro-2-hydroxymuconic semialdehyde (R05406, EC 1.13.11.2). Catalysed by catechol 2,3-dioxygenase: HD73_3803, HD73_4667.
  1-Hydroxymethylnaphthalene <=> 1-Naphthaldehyde. 1-Hydroxymethylnaphthalene + NAD+ <=> 1-Naphthaldehyde + NADH + H+ (R06917, EC 1.1.1.1). Catalysed by alcohol dehydrogenase: HD73_3744; S-(hydroxymethyl)glutathione dehydrogenase / alcohol dehydrogenase: HD73_2858; acetaldehyde dehydrogenase / alcohol dehydrogenase: HD73_4679; alcohol dehydrogenase, propanol-preferring: HD73_2507.
  (2-Naphthyl)methanol <=> 2-Naphthaldehyde. (2-Naphthyl)methanol + NAD+ <=> 2-Naphthaldehyde + NADH + H+ (R06927, EC 1.1.1.1). Catalysed by alcohol dehydrogenase: HD73_3744; S-(hydroxymethyl)glutathione dehydrogenase / alcohol dehydrogenase: HD73_2858; acetaldehyde dehydrogenase / alcohol dehydrogenase: HD73_4679; alcohol dehydrogenase, propanol-preferring: HD73_2507.
  2-Phenylacetamide <=> Phenylacetic acid. 2-Phenylacetamide + H2O <=> Phenylacetic acid + Ammonia (R02540, EC 3.5.1.4). Catalysed by amidase: HD73_2237, HD73_3409.
  3-Hydroxy-5-oxohexanoate <=> 3-Hydroxy-5-oxohexanoyl-CoA. 3-Hydroxy-5-oxohexanoate + Acetyl-CoA <=> 3-Hydroxy-5-oxohexanoyl-CoA + Acetate (R07832, EC 2.8.3.8). Catalysed by acetate CoA/acetoacetate CoA-transferase alpha subunit: HD73_2535; acetate CoA/acetoacetate CoA-transferase beta subunit: HD73_2536.
  Benzamide <=> Benzoate. Benzamide + H2O <=> Benzoate + Ammonia (R05590, EC 3.5.1.4). Catalysed by amidase: HD73_2237, HD73_3409.
  Trinitrotoluene <=> 4-Hydroxylamino-2,6-dinitrotoluene. Trinitrotoluene + 2 NADPH + 2 H+ <=> 4-Hydroxylamino-2,6-dinitrotoluene + 2 NADP+ + H2O (R08014, EC 1.-.-.-). Catalysed by N-ethylmaleimide reductase: HD73_3931.
  Trinitrotoluene <=> 4-Hydroxylamino-2,6-dinitrotoluene. Trinitrotoluene + 2 NADH + 2 H+ <=> 4-Hydroxylamino-2,6-dinitrotoluene + 2 NAD+ + H2O (R08017, EC 1.-.-.-). Catalysed by N-ethylmaleimide reductase: HD73_3931.
  Trinitrotoluene <=> 2-Hydroxylamino-4,6-dinitrotoluene. Trinitrotoluene + 2 NADH + 2 H+ <=> 2-Hydroxylamino-4,6-dinitrotoluene + 2 NAD+ + H2O (R08042, EC 1.-.-.-). Catalysed by N-ethylmaleimide reductase: HD73_3931.
  3,24-Dioxocholest-4-en-26-oyl-CoA <=> 3-Oxochol-4-en-24-oyl-CoA. 3,24-Dioxocholest-4-en-26-oyl-CoA + CoA <=> 3-Oxochol-4-en-24-oyl-CoA + Propanoyl-CoA (R13467, EC 2.3.1.16). Catalysed by acetyl-CoA acyltransferase: HD73_5373.
  3,22-Dioxochol-4-en-24-oyl-CoA <=> 3-Oxopregnene-20-carboxyl-CoA. 3,22-Dioxochol-4-en-24-oyl-CoA + CoA <=> 3-Oxopregnene-20-carboxyl-CoA + Acetyl-CoA (R13471, EC 2.3.1.16). Catalysed by acetyl-CoA acyltransferase: HD73_5373.
  3-[(3aS,4S,5R,7aS)-5-Hydroxy-7a-methyl-1-oxooctahydro-1H-inden-4-yl]-3-oxopropanoyl-CoA <=> (3aS,4S,5R,7aS)-5-Hydroxy-7a-methyl-1-oxooctahydro-1H-indene-4-carboxyl-CoA + Acetyl-CoA. 3-[(3aS,4S,5R,7aS)-5-Hydroxy-7a-methyl-1-oxooctahydro-1H-inden-4-yl]-3-oxopropanoyl-CoA + CoA <=> (3aS,4S,5R,7aS)-5-Hydroxy-7a-methyl-1-oxooctahydro-1H-indene-4-carboxyl-CoA + Acetyl-CoA (R13479, EC 2.3.1.16). Catalysed by acetyl-CoA acyltransferase: HD73_5373.
  9-Carboxy-6-methyl-3,7-dioxononanoyl-CoA <=> 7-Carboxy-4-methyl-5-oxoheptanoyl-CoA. 9-Carboxy-6-methyl-3,7-dioxononanoyl-CoA + CoA <=> 7-Carboxy-4-methyl-5-oxoheptanoyl-CoA + Acetyl-CoA (R13483, EC 2.3.1.16). Catalysed by acetyl-CoA acyltransferase: HD73_5373.

## Modules complete in this genome
  Pentose phosphate pathway (Pentose phosphate cycle) (M00004)
  Pentose phosphate pathway, oxidative phase, glucose-6P => ribulose-5P (M00006)
  Pentose phosphate pathway, non-oxidative phase, fructose-6P => ribose-5P (M00007)
  Phosphate acetyltransferase-acetate kinase pathway, acetyl-CoA => acetate (M00579)
  Methylcitrate cycle (M00982)
